One subsystem of LPL_RA1 (Devlin-Moyer/macaw), a genome-scale metabolic model of Lactiplantibacillus plantarum WCFS1: 22 reactions and 28 genes.

- UDP-glucose <-> UDP-alpha-D-galactose in the system. UDP-glucose 4-epimerase; (EC 5.1.3.2), encoded by lp_0709 or lp_3481 or lp_1200 or lp_2105.
- UDP-alpha-D-galactose <-> UDP-alpha-D-galactofuranose in the system. UDP-alpha-D-galactopyranose furanomutase (EC 5.4.99.9), encoded by lp_1176 or lp_1219.
- H2O + 3-beta-D-Galactosyl-sn-glycerol <-> Glycerol + D-Galactose in the system. Galactosylglycerol galactohydrolase (EC 3.2.1.22), encoded by lp_3485.
- H2O + alpha-D-Galactosyl-(1->3)-1D-myo-inositol <-> D-Galactose + myo-Inositol in the system. 3-O-alpha-D-Galactosyl-1D-myo-inositol galactohydrolase; (EC 3.2.1.22), encoded by lp_3485.
- H2O + Epimelibiose <-> D-Galactose + D-Mannose in the system. Epimelibiose galactohydrolase (EC 3.2.1.22), encoded by lp_3485.
- H2O + Lactose <-> D-Galactose + alpha-D-Glucose in the system. Lactose galactohydrolase (EC 3.2.1.23, 3.2.1.108), encoded by lp_3483.
- H2O + Melibiitol <-> D-Galactose + D-Sorbitol in the system. Melibiitol galactohydrolase (EC 3.2.1.22), encoded by lp_3485.
- D-Galactose <-> alpha-D-Galactose in the system. D-galactose 1-epimerase; (EC 5.1.3.3), encoded by lp_0826 or lp_3487 or lp_1731.
- ATP + alpha-D-Galactose <-> ADP + alpha-D-Galactose 1-phosphate in the system. ATP:alpha-D-galactose 1-phosphotransferase (EC 2.7.1.6), encoded by lp_3482.
- ATP + D-Tagatose 6-phosphate <-> ADP + D-Tagatose 1,6-bisphosphate in the system. ATP:D-tagatose-6-phosphate 1-phosphotransferase (EC 2.7.1.11, 2.7.1.56, 2.7.1.144), encoded by lp_1898 or lp_2096.
- CTP + D-Tagatose 6-phosphate <-> CDP + D-Tagatose 1,6-bisphosphate in the system. CTP:D-tagatose 6-phosphate 1-phosphotransferase (EC 2.7.1.11), encoded by lp_1898 or lp_2096.
- UTP + D-Tagatose 6-phosphate <-> UDP + D-Tagatose 1,6-bisphosphate in the system. UTP:D-tagatose 6-phosphate 1-phosphotransferase (EC 2.7.1.11), encoded by lp_1898 or lp_2096.
- ITP + D-Tagatose 6-phosphate <-> IDP + D-Tagatose 1,6-bisphosphate in the system. ITP:D-tagatose 6-phosphate 1-phosphotransferase (EC 2.7.1.11), encoded by lp_1898 or lp_2096.
- H2O + Stachyose -> D-Galactose + Raffinose in the system. a-galactosidase (stachyose) (EC 3.2.1.22), encoded by lp_3485.
- H2O + Raffinose -> Sucrose + D-Galactose in the system. Raffinose galactohydrolase (EC 3.2.1.22), encoded by lp_3485.
- H2O + Sucrose <-> D-Glucose + D-Fructose in the system. sucrose glucohydrolase (EC 3.2.1.10, 3.2.1.20, 3.2.1.26, 3.2.1.48), encoded by lp_0189 or lp_0193 or lp_3627 or lp_3641 or lp_3220 or lp_0174 or lp_3534 or lp_0187.
- H2O + Raffinose -> D-Fructose + Melibiose in the system. Raffinose fructohydrolase (EC 3.2.1.26), encoded by lp_0187.
- H2O + Melibiose -> D-Glucose + D-Galactose in the system. melibiose galactohydrolase (EC 3.2.1.22), encoded by lp_3485.
- H2O + Stachyose -> D-Fructose + D-Gal alpha 1->6D-Gal alpha 1->6D-Glucose in the system. Stachyose fructohydrolase (EC 3.2.1.26), encoded by lp_0187.
- H2O + D-Gal alpha 1->6D-Gal alpha 1->6D-Glucose -> D-Galactose + Melibiose in the system. rxn03838 (EC 3.2.1.22), encoded by lp_3485.
- Galactitol + Protein N(pi)-phospho-L-histidine <-> Protein histidine + Galactitol 1-phosphate in the system. protein-N(pi)-phosphohistidine:galactitol 1-phosphotransferase (EC 2.7.1.200), encoded by lp_3548 or lp_3601 or lp_3546.
- D-Galactosamine + Protein N(pi)-phospho-L-histidine -> Protein histidine + D-Galactosamine 6-phosphate in the system. protein-N(pi)-phosphohistidine:D-galactosamine 6-phosphotransferase (EC 2.7.1.-), encoded by lp_2650 or lp_2649 or lp_2648.

Subsystem: Galactose metabolism